One subsystem of 774.13 (emmamglass/PATHGENN), a genome-scale metabolic model of Bartonella bacilliformis: 10 reactions and 12 genes.
The model file names no subsystems; reactions are grouped by the subsystem or pathway that their identifiers have in BiGG, VMH, KEGG or MetaCyc, so a group may be only a fragment of its pathway.
Gene identifiers with a prefix, such as bbk:BARBAKC583_1236, appear to be sequence matches in KEGG and can belong to other species.

1. CTP:3-deoxy-D-manno-octulosonate cytidylyltransferase, EC 2.7.7.38
   KDO + CTP -> CMP-KDO + PPi + H+  (cytosol)
   Genes: bbk:BARBAKC583_1236

2. Cmp-3-Deoxy-D-Manno-Oct-2-Ulosonate:(Kdo)-Lipid Iva 3-Deoxy-D-Manno-Oct-2-Ulosonate Transferase, EC 2.4.99.13
   CMP-KDO + KDO-lipid IV(A) <-> kdo2-lipid iva + CMP + H+  (cytosol)
   Genes: hni:W911_10755 or bbk:BARBAKC583_1204

3. LAUROYLACYLTRAN-RXN, EC 2.3.1.-, 2.3.1.241
   kdo2-lipid iva + Dodecanoyl-ACP <-> Lauroyl-KDO2-lipid IV(A) + ACP  (cytosol)
   Genes: bbk:BARBAKC583_0617

4. (3R)-3-Hydroxymyristoyl-[Acyl-Carrier Protein]:Udp-3-O-[(3R)-3-Hydroxymyristoyl]-Alpha-D-Glucosamine N-Acetyltransferase, EC 2.3.1.191
   UDP-2,3-bis(3-hydroxytetradecanoyl)glucosamine + ACP <-> UDP-3-O-(beta-hydroxymyristoyl)-D-glucosamine + HMA  (cytosol)
   Genes: bbk:BARBAKC583_0590

5. LpxC deacetylase, EC 3.5.1.108
   UDP-3-O-(beta-hydroxymyristoyl)-N-acetylglucosamine + H2O <-> UDP-3-O-(beta-hydroxymyristoyl)-D-glucosamine + Acetate  (cytosol)
   Genes: bbk:BARBAKC583_0940

6. (R)-3-Hydroxytetradecanoly-[Acyl-Carrier-Protein]:Udp-N-Acetyl-Glucosamine 3-O-(3-Hydroxytetradecanoyl)Transferase, EC 2.3.1.129
   UDP-N-acetylglucosamine + H+ + HMA <-> UDP-3-O-(beta-hydroxymyristoyl)-N-acetylglucosamine + ACP  (cytosol)
   Genes: bbk:BARBAKC583_0592

7. Cmp-3-Deoxy-D-Manno-Oct-2-Ulosonate:Lipid Iva 3-Deoxy-D-Manno-Oct-2-Ulosonate Transferase, EC 2.4.99.12
   Lipid IV(A) + CMP-KDO <-> KDO-lipid IV(A) + CMP + H+  (cytosol)
   Genes: hni:W911_10755 or bbk:BARBAKC583_1204

8. Udp-2,3-Bis(3-Hydroxytetradecanoyl)Glucosamine:2,3-Bis-(3-Hydroxytetradecanoyl)-Alpha-D-Glucosaminyl-1-Phosphate 2,3-Bis(3-Hydroxytetradecanoyl)-Glucosaminyltransferase, EC 2.4.1.182
   UDP-2,3-bis(3-hydroxytetradecanoyl)glucosamine + Lipid X <-> Lipid A disaccharide + UDP  (cytosol)
   Genes: bbk:BARBAKC583_0594 or hmc:HYPMC_2860

9. Lipid-A 4'-Kinase, EC 2.7.1.130
   Lipid A disaccharide + ATP <-> ADP + H+ + Lipid IV(A)  (cytosol)
   Genes: vei:Veis_4893 or bbk:BARBAKC583_1203

10. 2-Dehydro-3-deoxy-D-octonate-8-phosphate, EC 2.5.1.55, 4.1.2.16
   H2O + Phosphoenolpyruvate + D-Arabinose5-phosphate -> 3-Deoxy-D-manno-octulosonate8-phosphate + Phosphate  (cytosol)
   Genes: bbk:BARBAKC583_0531

Subsystem: Lipopolysaccharide biosynthesis